Porphyrin and chlorophyll metabolism in Ligilactobacillus agilis
Subsystem of Lactobacillus agilis strain UMNLA2 (Tjmoutinho/Lactobacillus), a genome-scale metabolic model of Ligilactobacillus agilis. It holds 14 reactions and 1 gene.
The model file names no subsystems; reactions are grouped by the subsystem or pathway that their identifiers have in BiGG, VMH, KEGG or MetaCyc, so a group may be only a fragment of its pathway.

1. L-Glutamate:tRNA(Glu) ligase (AMP-forming), EC 6.1.1.17, 6.1.1.24
   ATP + L-Glutamate + tRNA-Glu -> PPi + AMP + H+ + L-Glutamyl-tRNA-Glu  (cytosol)
   Genes: 1601_._11_._peg_._10

2. Nicotinate-nucleotide:dimethylbenzimidazole phospho-D-ribosyltransferase, EC 2.4.2.21
   Nicotinate ribonucleotide + Dimethylbenzimidazole -> H+ + Niacin + alpha-Ribazole 5'-phosphate  (cytosol)

3. alpha-ribazole 5-phosphate phosphatase, EC 3.1.3.73
   H2O + alpha-Ribazole 5'-phosphate -> Phosphate + alpha-Ribazole  (cytosol)

4. Adenosylcobalamin 5'-phosphate synthase, EC 2.7.8.26
   alpha-Ribazole + Adenosylcobinamide-GDP -> H+ + GMP + Calomide  (cytosol)

5. ATP:cobinamide Cobeta-adenosyltransferase, EC 2.5.1.17
   ATP + H+ + Cobinamide -> Triphosphate + Adenosyl cobinamide  (cytosol)

6. rxn04413, EC 2.7.1.156
   GTP + Adenosyl cobinamide -> GDP + H+ + Adenosyl cobinamide phosphate  (cytosol)

7. Adenosyl cobinamide phosphate guanyltransferase, EC 2.7.7.62
   GTP + Adenosyl cobinamide phosphate -> PPi + H+ + Adenosylcobinamide-GDP  (cytosol)

8. protoheme ferro-lyase (protoporphyrin-forming), EC 4.99.1.1
   Heme + 2 H+ -> Protoporphyrin + Fe2+  (cytosol)

9. Protoporphyrinogen-IX:oxygen oxidoreductase, EC 1.3.3.4
   6 H2O + 2 Protoporphyrin -> 3 O2 + 2 ProtoporphyrinogenIX  (cytosol)

10. Coproporphyrinogen:oxygen oxidoreductase(decarboxylating), EC 1.3.3.3
   2 H2O + 2 CO2 + ProtoporphyrinogenIX -> O2 + 2 H+ + CoproporphyrinogenIII  (cytosol)

11. Uroporphyrinogen-III carboxy-lyase, EC 4.1.1.37
   4 CO2 + CoproporphyrinogenIII -> 4 H+ + UroporphyrinogenIII  (cytosol)

12. S-Adenosyl-L-methionine:uroporphyrin-III C-methyltransferase, EC 2.1.1.107
   2 S-Adenosyl-L-methionine + UroporphyrinogenIII -> 2 S-Adenosyl-homocysteine + H+ + Precorrin 2  (cytosol)

13. S-Adenosyl-L-methionine:uroporphyrin-III C-methyltransferase, EC 1.3.1.76
   NAD + Precorrin 2 -> NADH + 2 H+ + Sirohydrochlorin  (cytosol)

14. S-Adenosyl-L-methionine:uroporphyrin-III C-methyltransferase, EC 4.99.1.4
   Sirohydrochlorin + Fe2+ -> 2 H+ + Siroheme  (cytosol)